Pentose phosphate pathway in Sutterella wadsworthensis 3_1_45B
Subsystem of AGORA 1.03 Sutterella wadsworthensis 3_1_45B, a genome-scale metabolic model of Sutterella wadsworthensis 3_1_45B. It holds 10 reactions and 7 genes.

1. Deoxyribokinase, EC 2.7.1.15
   ATP + 2-deoxy-D-ribose → 2-deoxy-D-ribose 5-phosphate(2-) + ADP + H+  (cytosol)
   Genes: 742821.3.peg.706

2. Ribokinase, EC 2.7.1.15
   ATP + D-ribose → ADP + H+ + alpha-D-Ribose 5-phosphate  (cytosol)
   Genes: 742821.3.peg.706

3. Phosphoribosylpyrophosphate Synthetase, EC 2.7.6.1
   ATP + alpha-D-Ribose 5-phosphate ⇌ AMP + H+ + 5-Phospho-alpha-D-ribose 1-diphosphate  (cytosol)
   Genes: 742821.3.peg.394

4. Ribose-5-Phosphate Isomerase, EC 5.3.1.6
   alpha-D-Ribose 5-phosphate ⇌ D-ribulose 5-phosphate(2-)  (cytosol)
   Genes: 742821.3.peg.1929

5. Ribulose 5-Phosphate 3-Epimerase, EC 5.1.3.1
   D-ribulose 5-phosphate(2-) ⇌ D-xylulose 5-phosphate(2-)  (cytosol)
   Genes: 742821.3.peg.1919

6. Transketolase, EC 2.2.1.1
   alpha-D-Ribose 5-phosphate + D-xylulose 5-phosphate(2-) ⇌ Glyceraldehyde 3-phosphate + Sedoheptulose 7-phosphate  (cytosol)
   Genes: 742821.3.peg.1398

7. Transketolase, EC 2.2.1.1
   D-Erythrose 4-phosphate + D-xylulose 5-phosphate(2-) ⇌ D-Fructose 6-phosphate + Glyceraldehyde 3-phosphate  (cytosol)
   Genes: 742821.3.peg.1398

8. utp[c]:Sedoheptulose 7-phosphate 1-phosphotransferase
   Sedoheptulose 7-phosphate + UTP ⇌ H+ + Sedoheptulose 1,7-bisphosphate + UDP  (cytosol)

9. Sedoheptulose 1,7-bisphosphate D-glyceraldehyde-3-phosphate-lyase, EC 4.1.2, 4.1.2.13
   Sedoheptulose 1,7-bisphosphate ⇌ Dihydroxyacetone phosphate + D-Erythrose 4-phosphate  (cytosol)
   Genes: 742821.3.peg.2221

10. Xylulokinase, EC 2.7.1.17
   ATP + D-xylulose → ADP + H+ + D-xylulose 5-phosphate(2-)  (cytosol)
   Genes: 742821.3.peg.1220

Genes: 742821.3.peg.706, 742821.3.peg.2221, 742821.3.peg.394, 742821.3.peg.1919, 742821.3.peg.1929, 742821.3.peg.1398, 742821.3.peg.1220